Fatty acid elongation in Dickeya dadantii (strain Ech703)
Subsystem of Path2Models BMID000000141100, a genome-scale metabolic model of Dickeya dadantii (strain Ech703). It holds 25 reactions and 17 genes.
The model assigns no subsystems; reactions are grouped by the KEGG pathway of their KEGG reaction, so a group may be only a fragment of its pathway. Arrows are two-way because the pipeline did not curate directions.

- CoA + 3-oxohexanoyl-CoA <=> acetyl-CoA(4-) + butanoyl-CoA in the intracellular. butanoyl-CoA:acetyl-CoA C-butanoyltransferase (EC 2.3.1.155, 2.3.1.16, 2.3.1.9), encoded by Dd703_1373 or Dd703_1378 or Dd703_2598 or Dd703_3748.
- CoA + 3-oxooctanoyl-CoA <=> acetyl-CoA(4-) + hexanoyl-CoA in the intracellular. Hexanoyl-CoA:acetyl-CoA C-acyltransferase (EC 2.3.1.155, 2.3.1.16, 2.3.1.9), encoded by Dd703_2598 or Dd703_3748.
- CoA + 3-oxodecanoyl-CoA <=> acetyl-CoA(4-) + octanoyl-CoA(4-) in the intracellular. Octanoyl-CoA:acetyl-CoA C-acyltransferase (EC 2.3.1.155, 2.3.1.16, 2.3.1.9), encoded by Dd703_2598 or Dd703_3748.
- CoA + 3-oxolauroyl-CoA <=> acetyl-CoA(4-) + decanoyl-CoA in the intracellular. Decanoyl-CoA:acetyl-CoA C-acyltransferase (EC 2.3.1.155, 2.3.1.16, 2.3.1.9), encoded by Dd703_2598 or Dd703_3748.
- CoA + 3-oxotetradecanoyl-CoA <=> acetyl-CoA(4-) + lauroyl-CoA(4-) in the intracellular. Lauroyl-CoA:acetyl-CoA C-acyltransferase (EC 2.3.1.155, 2.3.1.16, 2.3.1.9), encoded by Dd703_2598 or Dd703_3748.
- CoA + 3-oxopalmitoyl-CoA(4-) <=> acetyl-CoA(4-) + myristoyl-CoA(4-) in the intracellular. myristoyl-CoA:acetylCoA C-myristoyltransferase (EC 2.3.1.155, 2.3.1.16, 2.3.1.9), encoded by Dd703_2598 or Dd703_3748.
- H(+) + NADPH + trans-tetradec-2-enoyl-CoA <=> myristoyl-CoA(4-) + NADP(+) in the intracellular. trans-Tetradec-2-enoyl-CoA reductase (EC 1.3.1.38, 1.3.1.8), encoded by Dd703_0923 or Dd703_3095.
- H(+) + (E)-hexadec-2-enoyl-CoA + NADPH <=> NADP(+) + palmitoyl-CoA in the intracellular. hexadecanoyl-CoA:NADP+ trans-2-oxidoreductase (EC 1.3.1.38, 1.3.1.8), encoded by Dd703_0923 or Dd703_3095.
- H(+) + NADPH + trans-dodec-2-enoyl-CoA(4-) <=> lauroyl-CoA(4-) + NADP(+) in the intracellular. trans-Dodec-2-enoyl-CoA reductase (EC 1.3.1.38, 1.3.1.8), encoded by Dd703_0923 or Dd703_3095.
- H(+) + trans-dec-2-enoyl-CoA + NADPH <=> decanoyl-CoA + NADP(+) in the intracellular. trans-Dec-2-enoyl-CoA reductase (EC 1.3.1.38, 1.3.1.8), encoded by Dd703_0923 or Dd703_3095.
- H(+) + NADPH + trans-oct-2-enoyl-CoA <=> octanoyl-CoA(4-) + NADP(+) in the intracellular. trans-Oct-2-enoyl-CoA reductase (EC 1.3.1.38, 1.3.1.8), encoded by Dd703_0923 or Dd703_3095.
- H(+) + NADPH + trans-hex-2-enoyl-CoA <=> NADP(+) + hexanoyl-CoA in the intracellular. trans-Hex-2-enoyl-CoA reductase (EC 1.3.1.38, 1.3.1.8), encoded by Dd703_0923 or Dd703_3095.
- H2O + palmitoyl-CoA <=> H(+) + palmitate + CoA in the intracellular. Palmitoyl-CoA hydrolase (EC 3.1.2.2, 3.1.2.22), encoded by Dd703_1943 or Dd703_1005 or Dd703_1054 or Dd703_0633 or Dd703_2010 or MetaCyc_GHJU_1070_MONOMER or MetaCyc_GHJU_1182_MONOMER or MetaCyc_GHJU_1983_MONOMER.
- H(+) + NADH(2-) + 3-oxohexanoyl-CoA <=> (S)-3-hydroxyhexanoyl-CoA + NAD(+) in the intracellular. (S)-hydroxyhexanoyl-CoA:NAD+ oxidoreductase (EC 1.1.1.211, 1.1.1.35), encoded by Dd703_2597 or Dd703_3747.
- H2O + trans-hex-2-enoyl-CoA <=> (S)-3-hydroxyhexanoyl-CoA in the intracellular. (S)-Hydroxyhexanoyl-CoA hydro-lyase (EC 4.2.1.-, 4.2.1.17, 4.2.1.74), encoded by Dd703_2597 or Dd703_3747.
- H(+) + NADH(2-) + 3-oxooctanoyl-CoA <=> (S)-3-hydroxyoctanoyl-CoA + NAD(+) in the intracellular. (S)-hydroxyoctanoyl-CoA:NAD+ oxidoreductase (EC 1.1.1.211, 1.1.1.35), encoded by Dd703_2597 or Dd703_3747.
- H2O + trans-oct-2-enoyl-CoA <=> (S)-3-hydroxyoctanoyl-CoA in the intracellular. (S)-Hydroxyoctanoyl-CoA hydro-lyase (EC 4.2.1.17, 4.2.1.74), encoded by Dd703_2597 or Dd703_3747.
- H(+) + NADH(2-) + 3-oxodecanoyl-CoA <=> (S)-3-hydroxydecanoyl-CoA + NAD(+) in the intracellular. (S)-hydroxydecanoyl-CoA:NAD+ oxidoreductase (EC 1.1.1.211, 1.1.1.35), encoded by Dd703_2597 or Dd703_3747.
- H2O + trans-dec-2-enoyl-CoA <=> (S)-3-hydroxydecanoyl-CoA in the intracellular. (S)-Hydroxydecanoyl-CoA hydro-lyase (EC 4.2.1.17, 4.2.1.74), encoded by Dd703_2597 or Dd703_3747 or MetaCyc_GHJU_1401_MONOMER.
- H(+) + NADH(2-) + 3-oxolauroyl-CoA <=> (S)-3-hydroxylauroyl-CoA + NAD(+) in the intracellular. (S)-3-hydroxydodecanoyl-CoA:NAD+ oxidoreductase (EC 1.1.1.211, 1.1.1.35), encoded by Dd703_2597 or Dd703_3747.
- H2O + trans-dodec-2-enoyl-CoA(4-) <=> (S)-3-hydroxylauroyl-CoA in the intracellular. (S)-3-Hydroxydodecanoyl-CoA hydro-lyase (EC 4.2.1.17, 4.2.1.74), encoded by Dd703_2597 or Dd703_3747.
- H(+) + NADH(2-) + 3-oxotetradecanoyl-CoA <=> (S)-3-hydroxytetradecanoyl-CoA + NAD(+) in the intracellular. (S)-3-Hydroxytetradecanoyl-CoA:NAD+ oxidoreductase (EC 1.1.1.211, 1.1.1.35), encoded by Dd703_2597 or Dd703_3747.
- H2O + trans-tetradec-2-enoyl-CoA <=> (S)-3-hydroxytetradecanoyl-CoA in the intracellular. (S)-3-Hydroxytetradecanoyl-CoA hydro-lyase (EC 4.2.1.17, 4.2.1.74), encoded by Dd703_2597 or Dd703_3747.
- H(+) + NADH(2-) + 3-oxopalmitoyl-CoA(4-) <=> NAD(+) + (S)-3-hydroxypalmitoyl-CoA in the intracellular. (S)-3-Hydroxyhexadecanoyl-CoA:NAD+ oxidoreductase (EC 1.1.1.211, 1.1.1.35), encoded by Dd703_2597 or Dd703_3747.
- H2O + (E)-hexadec-2-enoyl-CoA <=> (S)-3-hydroxypalmitoyl-CoA in the intracellular. (S)-3-Hydroxyhexadecanoyl-CoA hydro-lyase (EC 4.2.1.17, 4.2.1.74), encoded by Dd703_2597 or Dd703_3747.